A KEGG organism pathway
Organism: Citrobacter sp. LUTT5 (Prokaryotes > Bacteria > Enterobacteria > Citrobacter)
Genes are placed on KEGG's reference pathway by orthology. The organism may not use every step.
Only part of this genome's gene assignments is listed here.

Reaction sequence 1
(1) L-Aspartate => 4-Phospho-L-aspartate. ATP + L-Aspartate <=> ADP + 4-Phospho-L-aspartate (R00480, EC 2.7.2.4). Catalysed by aspartate kinase: lysC (GUC46_10600), lysC (GUC46_22305); bifunctional aspartokinase / homoserine dehydrogenase 1: thrA (GUC46_20275).
(2) 4-Phospho-L-aspartate => L-Aspartate 4-semialdehyde. L-Aspartate 4-semialdehyde + Orthophosphate + NADP+ <=> 4-Phospho-L-aspartate + NADPH + H+ (R02291, EC 1.2.1.11). Catalysed by aspartate-semialdehyde dehydrogenase: asd (GUC46_01445).
(3) L-Aspartate 4-semialdehyde => (2S,4S)-4-Hydroxy-2,3,4,5-tetrahydrodipicolinate. L-Aspartate 4-semialdehyde + Pyruvate <=> (2S,4S)-4-Hydroxy-2,3,4,5-tetrahydrodipicolinate + H2O (R10147, EC 4.3.3.7). Catalysed by 4-hydroxy-tetrahydrodipicolinate synthase: dapA (GUC46_06645).
(4) (2S,4S)-4-Hydroxy-2,3,4,5-tetrahydrodipicolinate => 2,3,4,5-Tetrahydrodipicolinate. 2,3,4,5-Tetrahydrodipicolinate + NAD+ + H2O <=> (2S,4S)-4-Hydroxy-2,3,4,5-tetrahydrodipicolinate + NADH + H+ (R04198, EC 1.17.1.8). Catalysed by 4-hydroxy-tetrahydrodipicolinate reductase: dapB (GUC46_20150). Alternatively: 2,3,4,5-Tetrahydrodipicolinate + NADP+ + H2O <=> (2S,4S)-4-Hydroxy-2,3,4,5-tetrahydrodipicolinate + NADPH + H+ (R04199, EC 1.17.1.8). Catalysed by 4-hydroxy-tetrahydrodipicolinate reductase: dapB.
(5) 2,3,4,5-Tetrahydrodipicolinate => N-Succinyl-2-L-amino-6-oxoheptanedioate. Succinyl-CoA + 2,3,4,5-Tetrahydrodipicolinate + H2O <=> CoA + N-Succinyl-2-L-amino-6-oxoheptanedioate (R04365, EC 2.3.1.117). Catalysed by 2,3,4,5-tetrahydropyridine-2,6-dicarboxylate N-succinyltransferase: dapD (GUC46_19395).
(6) N-Succinyl-2-L-amino-6-oxoheptanedioate => N-Succinyl-LL-2,6-diaminoheptanedioate. N-Succinyl-LL-2,6-diaminoheptanedioate + 2-Oxoglutarate <=> N-Succinyl-2-L-amino-6-oxoheptanedioate + L-Glutamate (R04475, EC 2.6.1.17). Catalysed by acetylornithine/N-succinyldiaminopimelate aminotransferase: astC (GUC46_01760).
(7) N-Succinyl-LL-2,6-diaminoheptanedioate => LL-2,6-Diaminoheptanedioate. N-Succinyl-LL-2,6-diaminoheptanedioate + H2O <=> Succinate + LL-2,6-Diaminoheptanedioate (R02734, EC 3.5.1.18). Catalysed by succinyl-diaminopimelate desuccinylase: dapE (GUC46_06680).
(8) LL-2,6-Diaminoheptanedioate <=> meso-2,6-Diaminoheptanedioate (R02735, EC 5.1.1.7). Catalysed by diaminopimelate epimerase: dapF (GUC46_23435).
(9) meso-2,6-Diaminoheptanedioate => L-Lysine. meso-2,6-Diaminoheptanedioate <=> L-Lysine + CO2 (R00451, EC 4.1.1.20). Catalysed by diaminopimelate decarboxylase: lysA (GUC46_04465).

Reaction sequence 2 (genes listed for only part of it)
(1) L-Aspartate => 4-Phospho-L-aspartate. Reaction R00480 (lysC, thrA), as in step 1 of reaction sequence 1.
(2) 4-Phospho-L-aspartate => L-Aspartate 4-semialdehyde. Reaction R02291 (asd), as in step 2 of reaction sequence 1.
(3) L-Aspartate 4-semialdehyde => L-Homoserine. L-Homoserine + NAD+ <=> L-Aspartate 4-semialdehyde + NADH + H+ (R01773, EC 1.1.1.3). Catalysed by bifunctional aspartokinase / homoserine dehydrogenase 1: thrA. Alternatively: L-Homoserine + NADP+ <=> L-Aspartate 4-semialdehyde + NADPH + H+ (R01775, EC 1.1.1.3). Catalysed by bifunctional aspartokinase / homoserine dehydrogenase 1: thrA.
(4) L-Homoserine => O-Succinyl-L-homoserine. Succinyl-CoA + L-Homoserine <=> CoA + O-Succinyl-L-homoserine (R01777, EC 2.3.1.46). Catalysed by homoserine O-succinyltransferase/O-acetyltransferase: metA (GUC46_22460).
(5) O-Succinyl-L-homoserine => L-Cystathionine. O-Succinyl-L-homoserine + L-Cysteine <=> L-Cystathionine + Succinate (R03260, EC 2.5.1.48). Catalysed by cystathionine gamma-synthase: metB (GUC46_22815).
(6) From the product of step 3: L-Homoserine => O-Phospho-L-homoserine. ATP + L-Homoserine <=> ADP + O-Phospho-L-homoserine (R01771, EC 2.7.1.39). Catalysed by homoserine kinase: thrB (GUC46_20270).
(7) O-Phospho-L-homoserine => L-Cystathionine. Reaction R13363.
(8) L-Cystathionine => L-Homocysteine. L-Cystathionine + H2O <=> L-Homocysteine + Ammonia + Pyruvate (R01286, EC 4.4.1.13). Catalysed by cysteine-S-conjugate beta-lyase: metC (GUC46_03525), metC (GUC46_20625); cysteine-S-conjugate beta-lyase: GUC46_12450.
(9) L-Homocysteine => L-Methionine. 5-Methyltetrahydrofolate + L-Homocysteine <=> Tetrahydrofolate + L-Methionine (R00946, EC 2.1.1.13). Catalysed by 5-methyltetrahydrofolate--homocysteine methyltransferase: metH (GUC46_22435). Alternatively: 5-Methyltetrahydropteroyltri-L-glutamate + L-Homocysteine <=> Tetrahydropteroyltri-L-glutamate + L-Methionine (R04405, EC 2.1.1.14). Catalysed by 5-methyltetrahydropteroyltriglutamate--homocysteine methyltransferase: metE (GUC46_23350).

Reaction sequence 3 (genes listed for only part of it)
(1) Pyruvate => (S)-2-Acetolactate. (S)-2-Acetolactate + CO2 <=> 2 Pyruvate (R00226, EC 2.2.1.6). Catalysed by acetolactate synthase I/III small subunit: ilvN (GUC46_00120), ilvN (GUC46_19885); acetolactate synthase II small subunit: ilvM (GUC46_23625).
(2) (S)-2-Acetolactate <=> 3-Hydroxy-3-methyl-2-oxobutanoic acid (R05071, EC 1.1.1.86). Catalysed by ketol-acid reductoisomerase: ilvC (GUC46_23595).
(3) 3-Hydroxy-3-methyl-2-oxobutanoic acid => (R)-2,3-Dihydroxy-3-methylbutanoate. (R)-2,3-Dihydroxy-3-methylbutanoate + NADP+ <=> 3-Hydroxy-3-methyl-2-oxobutanoic acid + NADPH + H+ (R04440, EC 1.1.1.86). Catalysed by ketol-acid reductoisomerase: ilvC.
  Alternative to steps 2-3: (S)-2-Acetolactate => (R)-2,3-Dihydroxy-3-methylbutanoate. (R)-2,3-Dihydroxy-3-methylbutanoate + NADP+ <=> (S)-2-Acetolactate + NADPH + H+ (R04439, EC 1.1.1.86). Catalysed by ketol-acid reductoisomerase: ilvC.
(4) (R)-2,3-Dihydroxy-3-methylbutanoate => 3-Methyl-2-oxobutanoic acid. (R)-2,3-Dihydroxy-3-methylbutanoate <=> 3-Methyl-2-oxobutanoic acid + H2O (R04441, EC 4.2.1.9). Catalysed by dihydroxy-acid dehydratase: ilvD (GUC46_12860), ilvD (GUC46_23615).
(5) 3-Methyl-2-oxobutanoic acid <=> L-Valine. Reaction R01214.
(6) New starting compound: 2-Oxobutanoate => (S)-2-Aceto-2-hydroxybutanoate. Pyruvate + 2-Oxobutanoate <=> (S)-2-Aceto-2-hydroxybutanoate + CO2 (R08648, EC 2.2.1.6). Catalysed by acetolactate synthase I/III small subunit: ilvN; acetolactate synthase II small subunit: ilvM.
(7) (S)-2-Aceto-2-hydroxybutanoate <=> (R)-3-Hydroxy-3-methyl-2-oxopentanoate (R05069, EC 1.1.1.86). Catalysed by ketol-acid reductoisomerase: ilvC.
(8) (R)-3-Hydroxy-3-methyl-2-oxopentanoate => (R)-2,3-Dihydroxy-3-methylpentanoate. (R)-2,3-Dihydroxy-3-methylpentanoate + NADP+ <=> (R)-3-Hydroxy-3-methyl-2-oxopentanoate + NADPH + H+ (R05068, EC 1.1.1.86). Catalysed by ketol-acid reductoisomerase: ilvC.
(9) (R)-2,3-Dihydroxy-3-methylpentanoate => (S)-3-Methyl-2-oxopentanoic acid. (R)-2,3-Dihydroxy-3-methylpentanoate <=> (S)-3-Methyl-2-oxopentanoic acid + H2O (R05070, EC 4.2.1.9). Catalysed by dihydroxy-acid dehydratase: ilvD.
(10) (S)-3-Methyl-2-oxopentanoic acid <=> L-Isoleucine. Reaction R02199.

Reaction sequence 4 (genes listed for only part of it)
(1) Phosphoenolpyruvate + D-Erythrose 4-phosphate => 2-Dehydro-3-deoxy-D-arabino-heptonate 7-phosphate. Phosphoenolpyruvate + D-Erythrose 4-phosphate + H2O <=> 2-Dehydro-3-deoxy-D-arabino-heptonate 7-phosphate + Orthophosphate (R01826, EC 2.5.1.54). Catalysed by 3-deoxy-7-phosphoheptulonate synthase: aroF (GUC46_06025), aroH (GUC46_13180), aroG (GUC46_16115).
(2) 2-Dehydro-3-deoxy-D-arabino-heptonate 7-phosphate => 3-Dehydroquinate. 2-Dehydro-3-deoxy-D-arabino-heptonate 7-phosphate <=> 3-Dehydroquinate + Orthophosphate (R03083, EC 4.2.3.4). Catalysed by 3-dehydroquinate synthase: aroB (GUC46_01640).
(3) 3-Dehydroquinate => 3-Dehydroshikimate. 3-Dehydroquinate <=> 3-Dehydroshikimate + H2O (R03084, EC 4.2.1.10). Catalysed by 3-dehydroquinate dehydratase I: aroD (GUC46_13125).
(4) 3-Dehydroshikimate => Shikimate. Reaction R02413.
(5) Shikimate => Shikimate 3-phosphate. ATP + Shikimate <=> ADP + Shikimate 3-phosphate (R02412, EC 2.7.1.71). Catalysed by shikimate kinase: aroK (GUC46_01635), aroL (GUC46_17945).
(6) Shikimate 3-phosphate => 5-O-(1-Carboxyvinyl)-3-phosphoshikimate. Phosphoenolpyruvate + Shikimate 3-phosphate <=> Orthophosphate + 5-O-(1-Carboxyvinyl)-3-phosphoshikimate (R03460, EC 2.5.1.19). Catalysed by 3-phosphoshikimate 1-carboxyvinyltransferase: aroA (GUC46_15400).
(7) 5-O-(1-Carboxyvinyl)-3-phosphoshikimate => Chorismate. 5-O-(1-Carboxyvinyl)-3-phosphoshikimate <=> Chorismate + Orthophosphate (R01714, EC 4.2.3.5). Catalysed by chorismate synthase: aroC (GUC46_07370).

Reaction sequence 5 (genes listed for only part of it)
(1) 5-Phospho-alpha-D-ribose 1-diphosphate => 1-(5-Phospho-D-ribosyl)-ATP. 1-(5-Phospho-D-ribosyl)-ATP + Diphosphate <=> ATP + 5-Phospho-alpha-D-ribose 1-diphosphate (R01071, EC 2.4.2.17). Catalysed by ATP phosphoribosyltransferase: hisG (GUC46_08920).
(2) 1-(5-Phospho-D-ribosyl)-ATP => Phosphoribosyl-AMP. Reaction R04035.
(3) Phosphoribosyl-AMP => 5-(5-Phospho-D-ribosylaminoformimino)-1-(5-phosphoribosyl)-imidazole-4-carboxamide. Reaction R04037.
(4) 5-(5-Phospho-D-ribosylaminoformimino)-1-(5-phosphoribosyl)-imidazole-4-carboxamide <=> N-(5'-Phospho-D-1'-ribulosylformimino)-5-amino-1-(5''-phospho-D-ribosyl)-4-imidazolecarboxamide (R04640, EC 5.3.1.16). Catalysed by phosphoribosylformimino-5-aminoimidazole carboxamide ribotide isomerase: hisA (GUC46_08895).
(5) N-(5'-Phospho-D-1'-ribulosylformimino)-5-amino-1-(5''-phospho-D-ribosyl)-4-imidazolecarboxamide => D-erythro-1-(Imidazol-4-yl)glycerol 3-phosphate. N-(5'-Phospho-D-1'-ribulosylformimino)-5-amino-1-(5''-phospho-D-ribosyl)-4-imidazolecarboxamide + L-Glutamine <=> D-erythro-1-(Imidazol-4-yl)glycerol 3-phosphate + 1-(5'-Phosphoribosyl)-5-amino-4-imidazolecarboxamide + L-Glutamate (R04558, EC 4.3.2.10). Catalysed by imidazole glycerol-phosphate synthase subunit HisF: hisF (GUC46_08890); imidazole glycerol-phosphate synthase subunit HisH: hisH (GUC46_08900).
(6) D-erythro-1-(Imidazol-4-yl)glycerol 3-phosphate => 3-(Imidazol-4-yl)-2-oxopropyl phosphate. D-erythro-1-(Imidazol-4-yl)glycerol 3-phosphate <=> 3-(Imidazol-4-yl)-2-oxopropyl phosphate + H2O (R03457, EC 4.2.1.19). Catalysed by imidazoleglycerol-phosphate dehydratase / histidinol-phosphatase: hisB (GUC46_08905).
(7) 3-(Imidazol-4-yl)-2-oxopropyl phosphate => L-Histidinol phosphate. L-Histidinol phosphate + 2-Oxoglutarate <=> 3-(Imidazol-4-yl)-2-oxopropyl phosphate + L-Glutamate (R03243, EC 2.6.1.9). Catalysed by histidinol-phosphate aminotransferase: hisC (GUC46_08910).
(8) L-Histidinol phosphate => L-Histidinol. L-Histidinol phosphate + H2O <=> L-Histidinol + Orthophosphate (R03013, EC 3.1.3.15). Catalysed by imidazoleglycerol-phosphate dehydratase / histidinol-phosphatase: hisB.
(9) L-Histidinol => L-Histidinal. L-Histidinol + NAD+ <=> L-Histidinal + NADH + H+ (R03012, EC 1.1.1.23). Catalysed by histidinol dehydrogenase: hisD (GUC46_08915).
(10) L-Histidinal => L-Histidine. L-Histidinal + H2O + NAD+ <=> L-Histidine + NADH + H+ (R01163, EC 1.1.1.23). Catalysed by histidinol dehydrogenase: hisD.

Reaction sequence 6 (genes listed for only part of it)
(1) Chorismate => Anthranilate. Chorismate + Ammonia <=> Anthranilate + Pyruvate + H2O (R00985, EC 4.1.3.27). Catalysed by anthranilate synthase/phosphoribosyltransferase: trpD (GUC46_10895). Alternatively: Chorismate + L-Glutamine <=> Anthranilate + Pyruvate + L-Glutamate (R00986, EC 4.1.3.27). Catalysed by anthranilate synthase/phosphoribosyltransferase: trpD.
(2) Anthranilate => N-(5-Phospho-D-ribosyl)anthranilate. N-(5-Phospho-D-ribosyl)anthranilate + Diphosphate <=> Anthranilate + 5-Phospho-alpha-D-ribose 1-diphosphate (R01073, EC 2.4.2.18). Catalysed by anthranilate synthase/phosphoribosyltransferase: trpD.
(3) N-(5-Phospho-D-ribosyl)anthranilate => 1-(2-Carboxyphenylamino)-1-deoxy-D-ribulose 5-phosphate. Reaction R03509.
(4) 1-(2-Carboxyphenylamino)-1-deoxy-D-ribulose 5-phosphate => Indoleglycerol phosphate. Reaction R03508.
(5) Indoleglycerol phosphate => L-Tryptophan. L-Serine + Indoleglycerol phosphate <=> L-Tryptophan + D-Glyceraldehyde 3-phosphate + H2O (R02722, EC 4.2.1.20). Catalysed by tryptophan synthase alpha chain: trpA (GUC46_10880).

Reaction sequence 7 (genes listed for only part of it)
(1) L-Glutamate => N-Acetyl-L-glutamate. Reaction R00259.
(2) N-Acetyl-L-glutamate => N-Acetyl-L-glutamate 5-phosphate. ATP + N-Acetyl-L-glutamate <=> ADP + N-Acetyl-L-glutamate 5-phosphate (R02649, EC 2.7.2.8). Catalysed by acetylglutamate kinase: argB (GUC46_22740).
(3) N-Acetyl-L-glutamate 5-phosphate => N-Acetyl-L-glutamate 5-semialdehyde. N-Acetyl-L-glutamate 5-semialdehyde + Orthophosphate + NADP+ <=> N-Acetyl-L-glutamate 5-phosphate + NADPH + H+ (R03443, EC 1.2.1.38). Catalysed by N-acetyl-gamma-glutamyl-phosphate reductase: argC (GUC46_22745).
(4) N-Acetyl-L-glutamate 5-semialdehyde => N-Acetylornithine. N-Acetylornithine + 2-Oxoglutarate <=> N-Acetyl-L-glutamate 5-semialdehyde + L-Glutamate (R02283, EC 2.6.1.11). Catalysed by acetylornithine/N-succinyldiaminopimelate aminotransferase: astC.
(5) N-Acetylornithine => L-Ornithine. N-Acetylornithine + H2O <=> Acetate + L-Ornithine (R00669, EC 3.5.1.16). Catalysed by acetylornithine deacetylase: argE (GUC46_22750).

Reaction sequence 8 (genes listed for only part of it)
(1) Glycerone phosphate <=> D-Glyceraldehyde 3-phosphate. D-Glyceraldehyde 3-phosphate <=> Glycerone phosphate (R01015, EC 5.3.1.1). Catalysed by triosephosphate isomerase (TIM): tpiA (GUC46_22915).
(2) D-Glyceraldehyde 3-phosphate <=> 3-Phospho-D-glyceroyl phosphate. D-Glyceraldehyde 3-phosphate + Orthophosphate + NAD+ <=> 3-Phospho-D-glyceroyl phosphate + NADH + H+ (R01061, EC 1.2.1.12). Catalysed by glyceraldehyde 3-phosphate dehydrogenase (phosphorylating): gap (GUC46_11405), gap (GUC46_12770), gapA (GUC46_13945).
(3) 3-Phospho-D-glyceroyl phosphate <=> 3-Phospho-D-glycerate. Reaction R01512.
(4) 3-Phospho-D-glycerate <=> 2-Phospho-D-glycerate. 2-Phospho-D-glycerate <=> 3-Phospho-D-glycerate (R01518, EC 5.4.2.11, 5.4.2.12). Catalysed by 2,3-bisphosphoglycerate-dependent phosphoglycerate mutase: gpmA (GUC46_16110); 2,3-bisphosphoglycerate-independent phosphoglycerate mutase: gpmM (GUC46_00590); 2,3-bisphosphoglycerate-dependent phosphoglycerate mutase: gpmB (GUC46_20325).
(5) 2-Phospho-D-glycerate <=> Phosphoenolpyruvate. Reaction R00658.
(6) Phosphoenolpyruvate => Pyruvate. ATP + Pyruvate <=> ADP + Phosphoenolpyruvate (R00200, EC 2.7.1.40). Catalysed by pyruvate kinase: pyk (GUC46_10090), pykF (GUC46_13025).

Reaction sequence 9 (genes listed for only part of it)
(1) D-Fructose 6-phosphate + D-Glyceraldehyde 3-phosphate <=> D-Erythrose 4-phosphate + D-Xylulose 5-phosphate (R01067, EC 2.2.1.1). Catalysed by transketolase: tkt (GUC46_04000), tkt (GUC46_06720).
(2) D-Erythrose 4-phosphate + D-Fructose 6-phosphate <=> Sedoheptulose 7-phosphate + D-Glyceraldehyde 3-phosphate. Sedoheptulose 7-phosphate + D-Glyceraldehyde 3-phosphate <=> D-Erythrose 4-phosphate + D-Fructose 6-phosphate (R08575, EC 2.2.1.2). Catalysed by transaldolase: tal (GUC46_20250).
(3) Sedoheptulose 7-phosphate + D-Glyceraldehyde 3-phosphate <=> D-Ribose 5-phosphate + D-Xylulose 5-phosphate (R01641, EC 2.2.1.1). Catalysed by transketolase: tkt.
(4) D-Xylulose 5-phosphate <=> D-Ribulose 5-phosphate. Reaction R01529.
(5) D-Ribulose 5-phosphate <=> D-Ribose 5-phosphate. D-Ribose 5-phosphate <=> D-Ribulose 5-phosphate (R01056, EC 5.3.1.6). Catalysed by ribose 5-phosphate isomerase A: rpiA (GUC46_04090).

Reaction sequence 10
(1) Chorismate <=> Prephenate (R01715, EC 5.4.99.5). Catalysed by chorismate mutase / prephenate dehydratase: pheA (GUC46_06035); chorismate mutase / prephenate dehydrogenase: tyrA (GUC46_06030).
(2) Prephenate => Phenylpyruvate. Prephenate <=> Phenylpyruvate + H2O + CO2 (R01373, EC 4.2.1.51). Catalysed by chorismate mutase / prephenate dehydratase: pheA.
(3) Phenylpyruvate => L-Phenylalanine. L-Phenylalanine + 2-Oxoglutarate <=> Phenylpyruvate + L-Glutamate (R00694, EC 2.6.1.9). Catalysed by histidinol-phosphate aminotransferase: hisC.

Reaction sequence 11
(1) Chorismate => Prephenate. Reaction R01715 (pheA, tyrA), as in step 1 of reaction sequence 10.
(2) Prephenate => 3-(4-Hydroxyphenyl)pyruvate. Prephenate + NAD+ <=> 3-(4-Hydroxyphenyl)pyruvate + CO2 + NADH + H+ (R01728, EC 1.3.1.12). Catalysed by chorismate mutase / prephenate dehydrogenase: tyrA.
(3) 3-(4-Hydroxyphenyl)pyruvate => L-Tyrosine. L-Tyrosine + 2-Oxoglutarate <=> 3-(4-Hydroxyphenyl)pyruvate + L-Glutamate (R00734, EC 2.6.1.9). Catalysed by histidinol-phosphate aminotransferase: hisC.

Reaction sequence 12
(1) L-Glutamate => L-Glutamyl 5-phosphate. ATP + L-Glutamate <=> ADP + L-Glutamyl 5-phosphate (R00239, EC 2.7.2.11). Catalysed by glutamate 5-kinase: proB (GUC46_18790).
(2) L-Glutamyl 5-phosphate => L-Glutamate 5-semialdehyde. L-Glutamate 5-semialdehyde + Orthophosphate + NADP+ <=> L-Glutamyl 5-phosphate + NADPH + H+ (R03313, EC 1.2.1.41). Catalysed by glutamate-5-semialdehyde dehydrogenase: proA (GUC46_18785).
(3) L-Glutamate 5-semialdehyde => (S)-1-Pyrroline-5-carboxylate. L-Glutamate 5-semialdehyde <=> (S)-1-Pyrroline-5-carboxylate + H2O (R03314). Non-enzymatic.
(4) (S)-1-Pyrroline-5-carboxylate => L-Proline. L-Proline + NADP+ <=> (S)-1-Pyrroline-5-carboxylate + NADPH + H+ (R01251, EC 1.5.1.2). Catalysed by pyrroline-5-carboxylate reductase: proC (GUC46_17955).

Reaction sequence 13
(1) Carbamoyl phosphate + L-Ornithine => L-Citrulline. Carbamoyl phosphate + L-Ornithine <=> Orthophosphate + L-Citrulline (R01398, EC 2.1.3.3). Catalysed by ornithine carbamoyltransferase: argF (GUC46_21005), argF (GUC46_21025).
(2) L-Citrulline + L-Aspartate => N-(L-Arginino)succinate. ATP + L-Citrulline + L-Aspartate <=> AMP + Diphosphate + N-(L-Arginino)succinate (R01954, EC 6.3.4.5). Catalysed by argininosuccinate synthase: argG (GUC46_02635).
(3) N-(L-Arginino)succinate => L-Arginine + Fumarate. N-(L-Arginino)succinate <=> Fumarate + L-Arginine (R01086, EC 4.3.2.1). Catalysed by argininosuccinate lyase: argH (GUC46_22735).

Reaction sequence 14 (genes listed for only part of it)
(1) Oxaloacetate + Acetyl-CoA => Citrate. Citrate + CoA <=> Acetyl-CoA + H2O + Oxaloacetate (R00351, EC 2.3.3.5). Catalysed by 2-methylcitrate synthase: prpC (GUC46_18200).
(2) Citrate => Isocitrate. Citrate <=> cis-Aconitate + H2O (R01325, EC 4.2.1.3). Catalysed by aconitate hydratase 2 / 2-methylisocitrate dehydratase: acnB (GUC46_19680); aconitate hydratase A / 2-methylisocitrate dehydratase: acnA (GUC46_10960). Then: Isocitrate <=> cis-Aconitate + H2O (R01900, EC 4.2.1.3). Catalysed by aconitate hydratase 2 / 2-methylisocitrate dehydratase: acnB; aconitate hydratase A / 2-methylisocitrate dehydratase: acnA. Alternatively: Citrate <=> Isocitrate (R01324, EC 4.2.1.3). Catalysed by aconitate hydratase 2 / 2-methylisocitrate dehydratase: acnB; aconitate hydratase A / 2-methylisocitrate dehydratase: acnA.
(3) Isocitrate => 2-Oxoglutarate. Reaction R01899 then R00268 or R00267 or R00709.

Reaction sequence 15 (genes listed for only part of it)
(1) Pyruvate => (R)-2-Methylmalate. Reaction R07399.
(2) (R)-2-Methylmalate => 2-Methylmaleate. (R)-2-Methylmalate <=> 2-Methylmaleate + H2O (R03896, EC 4.2.1.35). Catalysed by 3-isopropylmalate/(R)-2-methylmalate dehydratase large subunit: leuC (GUC46_19915); 3-isopropylmalate/(R)-2-methylmalate dehydratase small subunit: leuD (GUC46_19920).
(3) 2-Methylmaleate => D-erythro-3-Methylmalate. 2-Methylmaleate + H2O <=> D-erythro-3-Methylmalate (R03898, EC 4.2.1.35). Catalysed by 3-isopropylmalate/(R)-2-methylmalate dehydratase large subunit: leuC; 3-isopropylmalate/(R)-2-methylmalate dehydratase small subunit: leuD.
(4) D-erythro-3-Methylmalate => 2-Oxobutanoate. 2-Oxobutanoate + CO2 + NADH + H+ <=> D-erythro-3-Methylmalate + NAD+ (R00994, EC 1.1.1.85). Catalysed by 3-isopropylmalate dehydrogenase: leuB (GUC46_19910).

Reaction sequence 16 (genes listed for only part of it)
(1) 3-Phospho-D-glycerate <=> 3-Phosphonooxypyruvate. 3-Phospho-D-glycerate + NAD+ <=> 3-Phosphonooxypyruvate + NADH + H+ (R01513, EC 1.1.1.95). Catalysed by D-3-phosphoglycerate dehydrogenase / 2-oxoglutarate reductase: serA (GUC46_04095).
(2) 3-Phosphonooxypyruvate <=> O-Phospho-L-serine. O-Phospho-L-serine + 2-Oxoglutarate <=> 3-Phosphonooxypyruvate + L-Glutamate (R04173, EC 2.6.1.52). Catalysed by phosphoserine aminotransferase: serC (GUC46_15405).
(3) O-Phospho-L-serine => L-Serine. Reaction R00582.

Reaction sequence 17 (genes listed for only part of it)
(1) D-Ribulose 5-phosphate + Formaldehyde <=> D-arabino-Hex-3-ulose 6-phosphate. Reaction R05338.
(2) D-arabino-Hex-3-ulose 6-phosphate <=> D-Fructose 6-phosphate. Reaction R05339.
(3) D-Fructose 6-phosphate <=> D-Fructose 1,6-bisphosphate. ATP + D-Fructose 6-phosphate <=> ADP + D-Fructose 1,6-bisphosphate (R00756, EC 2.7.1.11). Catalysed by 6-phosphofructokinase 1: pfkA (GUC46_22940); 6-phosphofructokinase 2: pfkB (GUC46_13670).
(4) D-Fructose 1,6-bisphosphate <=> D-Glyceraldehyde 3-phosphate. D-Fructose 1,6-bisphosphate <=> Glycerone phosphate + D-Glyceraldehyde 3-phosphate (R01068, EC 4.1.2.13). Catalysed by fructose-bisphosphate aldolase, class II: fbaA (GUC46_04040); fructose-bisphosphate aldolase, class I: fbaB (GUC46_08505).

Further reactions
  N-Acetyl-L-citrulline => L-Citrulline. N-Acetyl-L-citrulline + H2O <=> Acetate + L-Citrulline (R09107, EC 3.5.1.16). Catalysed by acetylornithine deacetylase: argE.
  L-Threonine => 2-Oxobutanoate. L-Threonine <=> 2-Oxobutanoate + Ammonia (R00996, EC 4.3.1.19). Catalysed by threonine dehydratase: tdcB (GUC46_02890), ilvA (GUC46_23610).
  L-Methionine => S-Adenosyl-L-methionine. Orthophosphate + Diphosphate + S-Adenosyl-L-methionine <=> ATP + L-Methionine + H2O (R00177, EC 2.5.1.6). Catalysed by S-adenosylmethionine synthetase: metK (GUC46_03970).
  S-Adenosyl-L-homocysteine => S-Ribosyl-L-homocysteine. S-Adenosyl-L-homocysteine + H2O <=> S-Ribosyl-L-homocysteine + Adenine (R00194, EC 3.2.2.9). Catalysed by adenosylhomocysteine nucleosidase: mtnN (GUC46_19420).
  O-Phospho-L-homoserine => L-Threonine. O-Phospho-L-homoserine + H2O <=> L-Threonine + Orthophosphate (R01466, EC 4.2.3.1). Catalysed by threonine synthase: thrC (GUC46_20265).
  L-Arogenate => L-Phenylalanine. L-Arogenate <=> L-Phenylalanine + H2O + CO2 (R00691, EC 4.2.1.51). Catalysed by chorismate mutase / prephenate dehydratase: pheA.
  L-Serine => O-Acetyl-L-serine. L-Serine + Acetyl-CoA <=> O-Acetyl-L-serine + CoA (R00586, EC 2.3.1.30). Catalysed by serine O-acetyltransferase: cysE (GUC46_00615).
  D-Ribose 5-phosphate => 5-Phospho-alpha-D-ribose 1-diphosphate. ATP + D-Ribose 5-phosphate <=> AMP + 5-Phospho-alpha-D-ribose 1-diphosphate (R01049, EC 2.7.6.1). Catalysed by ribose-phosphate pyrophosphokinase: prs (GUC46_01800), prs (GUC46_10620).
  3-Methyl-2-oxobutanoic acid => alpha-Isopropylmalate. alpha-Isopropylmalate + CoA <=> Acetyl-CoA + 3-Methyl-2-oxobutanoic acid + H2O (R01213, EC 2.3.3.13). Catalysed by 2-isopropylmalate synthase: leuA (GUC46_19905).
  alpha-Isopropylmalate => (2R,3S)-3-Isopropylmalate. (2R,3S)-3-Isopropylmalate <=> alpha-Isopropylmalate (R10170, EC 4.2.1.33). Catalysed by 3-isopropylmalate/(R)-2-methylmalate dehydratase large subunit: leuC; 3-isopropylmalate/(R)-2-methylmalate dehydratase small subunit: leuD.
  (2R,3S)-3-Isopropylmalate => 4-Methyl-2-oxopentanoate. (2R,3S)-3-Isopropylmalate + NAD+ <=> 4-Methyl-2-oxopentanoate + CO2 + NADH + H+ (R10052, EC 1.1.1.85). Catalysed by 3-isopropylmalate dehydrogenase: leuB.
  L-Aspartate => L-Asparagine. ATP + L-Aspartate + Ammonia <=> AMP + Diphosphate + L-Asparagine (R00483, EC 6.3.1.1). Catalysed by aspartate--ammonia ligase: asnA (GUC46_23740).
  L-Glutamate => L-Glutamine. ATP + L-Glutamate + Ammonia <=> ADP + Orthophosphate + L-Glutamine (R00253, EC 6.3.1.2). Catalysed by glutamine synthetase: GUC46_23150.
  L-Glutamine => L-Glutamate. 2 L-Glutamate + NADP+ <=> L-Glutamine + 2-Oxoglutarate + NADPH + H+ (R00114, EC 1.4.1.13). Catalysed by glutamate synthase (NADPH) large chain: gltB (GUC46_02430).
  L-Threonine <=> Glycine. L-Threonine <=> Glycine + Acetaldehyde (R00751, EC 4.1.2.48). Catalysed by threonine aldolase: ltaE (GUC46_08565).
  L-Serine => Pyruvate. L-Serine <=> Pyruvate + Ammonia (R00220, EC 4.3.1.19). Catalysed by threonine dehydratase: tdcB, ilvA.
  (S)-1-Pyrroline-5-carboxylate => L-Proline. L-Proline + NAD+ <=> (S)-1-Pyrroline-5-carboxylate + NADH + H+ (R01248, EC 1.5.1.2). Catalysed by pyrroline-5-carboxylate reductase: proC.
  O-Acetyl-L-serine => S-Sulfo-L-cysteine. O-Acetyl-L-serine + Thiosulfate <=> S-Sulfo-L-cysteine + Acetate (R03132, EC 2.5.1.144). Catalysed by S-sulfo-L-cysteine synthase (O-acetyl-L-serine-dependent): cysM (GUC46_06890).
  L-Histidinol => L-Histidine. L-Histidinol + 2 NAD+ + H2O <=> L-Histidine + 2 NADH + 2 H+ (R01158, EC 1.1.1.23). Catalysed by histidinol dehydrogenase: hisD.

The pathway described above: Biosynthesis of amino acids - Citrobacter sp. LUTT5
KEGG pathway citr01230
Class: Pathway map

This map presents a modular architecture of the biosynthesis pathways of twenty amino acids, which may be viewed as consisting of the core part and its extensions. The core part is the KEGG module for conversion of three-carbon compounds from glyceraldehyde-3P to pyruvate, together with the pathways around serine and glycine. This KEGG module is the most conserved one in the KEGG MODULE database and is found in almost all the completely sequenced genomes. The extensions are the pathways containing the reaction modules RM001, RM033, RM032, and RM002 for biosynthesis of branched-chain amino acids (left) and basic amino acids (bottom), and the pathways for biosynthesis of histidine and aromatic amino acids (top right). It is interesting to note that the so-called essential amino acids that cannot be synthesized in human and other organisms generally appear in these extensions. Furthermore, the bottom extension of basic amino acids appears to be most divergent containing multiple pathways for lysine biosynthesis and multiple gene sets for arginine biosynthesis.

Modules complete in this genome
  Valine/isoleucine biosynthesis, pyruvate => valine / 2-oxobutanoate => isoleucine (M00019)
  Cysteine biosynthesis, serine => cysteine (M00021)
  Shikimate pathway, phosphoenolpyruvate + erythrose-4P => chorismate (M00022)
  Tryptophan biosynthesis, chorismate => tryptophan (M00023)
  Phenylalanine biosynthesis, chorismate => phenylpyruvate => phenylalanine (M00024)
  Tyrosine biosynthesis, chorismate => HPP => tyrosine (M00025)
  Histidine biosynthesis, PRPP => histidine (M00026)
  Ornithine biosynthesis, glutamate => ornithine (M00028)
  Citrate cycle, first carbon oxidation, oxaloacetate => 2-oxoglutarate (M00010)
  Glycolysis, core module involving three-carbon compounds (M00002)
  PRPP biosynthesis, ribose-5P => PRPP (M00005)
  Pentose phosphate pathway, non-oxidative phase, fructose-6P => ribose-5P (M00007)
  Proline biosynthesis, glutamate => proline (M00015)
  Lysine biosynthesis, succinyl-DAP pathway, aspartate => lysine (M00016)
  Methionine biosynthesis, aspartate => homoserine => methionine (M00017)
  Threonine biosynthesis, aspartate => homoserine => threonine (M00018)
  Isoleucine biosynthesis, threonine => 2-oxobutanoate => isoleucine (M00570)
  Leucine biosynthesis, 2-oxoisovalerate => 2-oxoisocaproate (M00432)
  Arginine biosynthesis, ornithine => arginine (M00844)
